A KEGG organism pathway
Organism: Neisseria meningitidis Z2491 (serogroup A) (Prokaryotes > Bacteria > Betaproteobacteria > Neisseria)
Projected from a reference pathway through KEGG orthologs, so not all of it need apply to this organism.

[Reaction sequence 1]
(1) 5-Phospho-alpha-D-ribose 1-diphosphate + L-Glutamine => 5-Phosphoribosylamine. 5-Phosphoribosylamine + Diphosphate + L-Glutamate <=> L-Glutamine + 5-Phospho-alpha-D-ribose 1-diphosphate + H2O (R01072, EC 2.4.2.14). Catalysed by amidophosphoribosyltransferase: NMA0892.
(2) 5-Phosphoribosylamine => 5'-Phosphoribosylglycinamide. ATP + 5-Phosphoribosylamine + Glycine <=> ADP + Orthophosphate + 5'-Phosphoribosylglycinamide (R04144, EC 6.3.4.13). Catalysed by phosphoribosylamine---glycine ligase: NMA0238.
(3) 5'-Phosphoribosylglycinamide => 5'-Phosphoribosyl-N-formylglycinamide. 10-Formyltetrahydrofolate + 5'-Phosphoribosylglycinamide <=> Tetrahydrofolate + 5'-Phosphoribosyl-N-formylglycinamide (R04325, EC 2.1.2.2). Catalysed by phosphoribosylglycinamide formyltransferase 1: NMA1755.
(4) 5'-Phosphoribosyl-N-formylglycinamide => 2-(Formamido)-N1-(5'-phosphoribosyl)acetamidine. ATP + 5'-Phosphoribosyl-N-formylglycinamide + L-Glutamine + H2O <=> ADP + Orthophosphate + 2-(Formamido)-N1-(5'-phosphoribosyl)acetamidine + L-Glutamate (R04463, EC 6.3.5.3). Catalysed by phosphoribosylformylglycinamidine synthase: NMA0445.
(5) 2-(Formamido)-N1-(5'-phosphoribosyl)acetamidine => Aminoimidazole ribotide. ATP + 2-(Formamido)-N1-(5'-phosphoribosyl)acetamidine <=> ADP + Orthophosphate + Aminoimidazole ribotide (R04208, EC 6.3.3.1). Catalysed by phosphoribosylformylglycinamidine cyclo-ligase: NMA1421.
(6) Aminoimidazole ribotide => 5-Carboxyamino-1-(5-phospho-D-ribosyl)imidazole. ATP + Aminoimidazole ribotide + HCO3- <=> ADP + Orthophosphate + 5-Carboxyamino-1-(5-phospho-D-ribosyl)imidazole (R07404, EC 6.3.4.18). Catalysed by 5-(carboxyamino)imidazole ribonucleotide synthase: NMA1245.
(7) 5-Carboxyamino-1-(5-phospho-D-ribosyl)imidazole <=> 1-(5-Phospho-D-ribosyl)-5-amino-4-imidazolecarboxylate (R07405, EC 5.4.99.18). Catalysed by 5-(carboxyamino)imidazole ribonucleotide mutase: NMA1651.
(8) 1-(5-Phospho-D-ribosyl)-5-amino-4-imidazolecarboxylate <=> 1-(5'-Phosphoribosyl)-5-amino-4-(N-succinocarboxamide)-imidazole. ATP + 1-(5-Phospho-D-ribosyl)-5-amino-4-imidazolecarboxylate + L-Aspartate <=> ADP + Orthophosphate + 1-(5'-Phosphoribosyl)-5-amino-4-(N-succinocarboxamide)-imidazole (R04591, EC 6.3.2.6). Catalysed by phosphoribosylaminoimidazole-succinocarboxamide synthase: NMA0968.
(9) 1-(5'-Phosphoribosyl)-5-amino-4-(N-succinocarboxamide)-imidazole <=> 1-(5'-Phosphoribosyl)-5-amino-4-imidazolecarboxamide. 1-(5'-Phosphoribosyl)-5-amino-4-(N-succinocarboxamide)-imidazole <=> Fumarate + 1-(5'-Phosphoribosyl)-5-amino-4-imidazolecarboxamide (R04559, EC 4.3.2.2). Catalysed by adenylosuccinate lyase: NMA2203.
(10) 1-(5'-Phosphoribosyl)-5-amino-4-imidazolecarboxamide => 1-(5'-Phosphoribosyl)-5-formamido-4-imidazolecarboxamide. 10-Formyltetrahydrofolate + 1-(5'-Phosphoribosyl)-5-amino-4-imidazolecarboxamide <=> Tetrahydrofolate + 1-(5'-Phosphoribosyl)-5-formamido-4-imidazolecarboxamide (R04560, EC 2.1.2.3). Catalysed by phosphoribosylaminoimidazolecarboxamide formyltransferase / IMP cyclohydrolase: NMA1182.
(11) 1-(5'-Phosphoribosyl)-5-formamido-4-imidazolecarboxamide <=> IMP. IMP + H2O <=> 1-(5'-Phosphoribosyl)-5-formamido-4-imidazolecarboxamide (R01127, EC 3.5.4.10). Catalysed by phosphoribosylaminoimidazolecarboxamide formyltransferase / IMP cyclohydrolase: NMA1182.

[Reaction sequence 2]
(1) IMP => Xanthosine 5'-phosphate. IMP + NAD+ + H2O <=> Xanthosine 5'-phosphate + NADH + H+ (R01130, EC 1.1.1.205). Catalysed by IMP dehydrogenase: NMA1372.
(2) Xanthosine 5'-phosphate => GMP. ATP + Xanthosine 5'-phosphate + Ammonia <=> AMP + Diphosphate + GMP (R01230, EC 6.3.5.2). Catalysed by GMP synthase (glutamine-hydrolysing): NMA0534. Alternatively: ATP + Xanthosine 5'-phosphate + L-Glutamine + H2O <=> AMP + Diphosphate + GMP + L-Glutamate (R01231, EC 6.3.5.2). Catalysed by GMP synthase (glutamine-hydrolysing): NMA0534.
(3) GMP <=> GDP. ATP + GMP <=> ADP + GDP (R00332, EC 2.7.4.8). Catalysed by guanylate kinase: NMA1919.
(4) GDP <=> GTP. ATP + GDP <=> ADP + GTP (R00330, EC 2.7.4.6). Catalysed by nucleoside-diphosphate kinase: NMA1521.

[Reaction sequence 3]
(1) IMP => N6-(1,2-Dicarboxyethyl)-AMP. GTP + IMP + L-Aspartate <=> GDP + Orthophosphate + N6-(1,2-Dicarboxyethyl)-AMP (R01135, EC 6.3.4.4). Catalysed by adenylosuccinate synthase: NMA1024.
(2) N6-(1,2-Dicarboxyethyl)-AMP => AMP. N6-(1,2-Dicarboxyethyl)-AMP <=> Fumarate + AMP (R01083, EC 4.3.2.2). Catalysed by adenylosuccinate lyase: NMA2203.
(3) AMP <=> ADP. ATP + AMP <=> 2 ADP (R00127, EC 2.7.4.3). Catalysed by adenylate kinase: NMA1032.
(4) ADP <=> ATP. ATP + NDP <=> ADP + Nucleoside triphosphate (R00331, EC 2.7.4.6). Catalysed by nucleoside-diphosphate kinase: NMA1521.

[Reaction sequence 4]
(1) ADP => dADP. dADP + Thioredoxin disulfide + H2O <=> Thioredoxin + ADP (R02017, EC 1.17.4.1). Catalysed by ribonucleoside-diphosphate reductase alpha chain: NMA1501; ribonucleoside-diphosphate reductase beta chain: NMA1498.
(2) dADP <=> dATP. ATP + dADP <=> ADP + dATP (R01137, EC 2.7.4.6). Catalysed by nucleoside-diphosphate kinase: NMA1521.
(3) New starting compound: GDP => dGDP. dGDP + Thioredoxin disulfide + H2O <=> GDP + Thioredoxin (R02019, EC 1.17.4.1). Catalysed by ribonucleoside-diphosphate reductase alpha chain: NMA1501; ribonucleoside-diphosphate reductase beta chain: NMA1498.
(4) dGDP <=> dGTP. ATP + dGDP <=> ADP + dGTP (R01857, EC 2.7.4.6). Catalysed by nucleoside-diphosphate kinase: NMA1521.
(5) New starting compound: CDP => dCDP. dCDP + Thioredoxin disulfide + H2O <=> Thioredoxin + CDP (R02024, EC 1.17.4.1). Catalysed by ribonucleoside-diphosphate reductase alpha chain: NMA1501; ribonucleoside-diphosphate reductase beta chain: NMA1498.
(6) dCDP => dCTP. ATP + dCDP <=> ADP + dCTP (R02326, EC 2.7.4.6). Catalysed by nucleoside-diphosphate kinase: NMA1521.
(7) New starting compound: UDP => dUDP. dUDP + Thioredoxin disulfide + H2O <=> Thioredoxin + UDP (R02018, EC 1.17.4.1). Catalysed by ribonucleoside-diphosphate reductase alpha chain: NMA1501; ribonucleoside-diphosphate reductase beta chain: NMA1498.
(8) dUDP => dUTP. ATP + dUDP <=> ADP + dUTP (R02331, EC 2.7.4.6). Catalysed by nucleoside-diphosphate kinase: NMA1521.

[Reaction sequence 5 (genes listed for only part of it)]
(1) AMP => IMP. Reaction R00181. No gene is listed for this step.
(2) IMP => Inosine. IMP + H2O <=> Inosine + Orthophosphate (R01126, EC 3.1.3.5). Catalysed by 5'-nucleotidase: NMA0425; 5'/3'-nucleotidase: NMA1693.
(3) From the substrate of step 1: AMP => Adenosine. AMP + H2O <=> Adenosine + Orthophosphate (R00183, EC 3.1.3.5). Catalysed by 5'-nucleotidase: NMA0425; 5'/3'-nucleotidase: NMA1693.
(4) Adenosine => Inosine. Adenosine + H2O <=> Inosine + Ammonia (R01560, EC 3.5.4.4). Catalysed by purine-nucleoside/S-methyl-5'-thioadenosine phosphorylase / adenosine deaminase: NMA0911.
(5) Inosine <=> Hypoxanthine. Inosine + Orthophosphate <=> Hypoxanthine + alpha-D-Ribose 1-phosphate (R01863, EC 2.4.2.1). Catalysed by purine-nucleoside/S-methyl-5'-thioadenosine phosphorylase / adenosine deaminase: NMA0911.
(6) Hypoxanthine => Xanthine. Reaction R01768 or R01769. No gene is listed for this step.
(7) Xanthine => Urate. Reaction R02103 or R02107. No gene is listed for this step.

[Reaction sequence 6 (genes listed for only part of it)]
(1) GMP => Guanosine. GMP + H2O <=> Guanosine + Orthophosphate (R01227, EC 3.1.3.5). Catalysed by 5'-nucleotidase: NMA0425; 5'/3'-nucleotidase: NMA1693.
(2) Guanosine <=> Guanine. Guanosine + Orthophosphate <=> Guanine + alpha-D-Ribose 1-phosphate (R02147, EC 2.4.2.1). Catalysed by purine-nucleoside/S-methyl-5'-thioadenosine phosphorylase / adenosine deaminase: NMA0911.
(3) Guanine => Xanthine. Reaction R01676. No gene is listed for this step.
(4) Xanthine => Urate. Reaction R02103 or R02107. No gene is listed for this step.

[Further reactions]
* D-Ribose 5-phosphate => 5-Phospho-alpha-D-ribose 1-diphosphate. ATP + D-Ribose 5-phosphate <=> AMP + 5-Phospho-alpha-D-ribose 1-diphosphate (R01049, EC 2.7.6.1). Catalysed by ribose-phosphate pyrophosphokinase: NMA1093.
* 1-(5'-Phosphoribosyl)-5-amino-4-imidazolecarboxamide <=> 5-Amino-4-imidazolecarboxyamide. 1-(5'-Phosphoribosyl)-5-amino-4-imidazolecarboxamide + Diphosphate <=> 5-Amino-4-imidazolecarboxyamide + 5-Phospho-alpha-D-ribose 1-diphosphate (R04378, EC 2.4.2.7). Catalysed by adenine phosphoribosyltransferase: NMA1920.
* Hypoxanthine => IMP. IMP + Diphosphate <=> Hypoxanthine + 5-Phospho-alpha-D-ribose 1-diphosphate (R01132, EC 2.4.2.8). Catalysed by hypoxanthine phosphoribosyltransferase: NMA0389.
* dAMP <=> dADP. ATP + dAMP <=> ADP + dADP (R01547, EC 2.7.4.3). Catalysed by adenylate kinase: NMA1032.
* dAMP <=> Deoxyadenosine. dAMP + H2O <=> Deoxyadenosine + Orthophosphate (R02088, EC 3.1.3.5). Catalysed by 5'-nucleotidase: NMA0425; 5'/3'-nucleotidase: NMA1693.
* AMP <=> Adenine. AMP + Diphosphate <=> Adenine + 5-Phospho-alpha-D-ribose 1-diphosphate (R00190, EC 2.4.2.7). Catalysed by adenine phosphoribosyltransferase: NMA1920.
* Adenosine <=> Adenine. Adenosine + Orthophosphate <=> Adenine + alpha-D-Ribose 1-phosphate (R01561, EC 2.4.2.1). Catalysed by purine-nucleoside/S-methyl-5'-thioadenosine phosphorylase / adenosine deaminase: NMA0911.
* Xanthine => Xanthosine 5'-phosphate. Xanthosine 5'-phosphate + Diphosphate <=> Xanthine + 5-Phospho-alpha-D-ribose 1-diphosphate (R02142, EC 2.4.2.8). Catalysed by hypoxanthine phosphoribosyltransferase: NMA0389.
* Xanthosine 5'-phosphate => Xanthosine. Xanthosine 5'-phosphate + H2O <=> Xanthosine + Orthophosphate (R02719, EC 3.1.3.5). Catalysed by 5'-nucleotidase: NMA0425; 5'/3'-nucleotidase: NMA1693.
* P1,P4-Bis(5'-adenosyl)tetraphosphate => ADP. P1,P4-Bis(5'-adenosyl)tetraphosphate + H2O <=> 2 ADP (R00125, EC 3.6.1.41). Catalysed by bis(5'-nucleosyl)-tetraphosphatase (symmetrical): NMA0860.
* ATP => 3',5'-Cyclic AMP. ATP <=> 3',5'-Cyclic AMP + Diphosphate (R00089, EC 4.6.1.1). Catalysed by adenylate cyclase: NMA2178.
* Guanine => GMP. GMP + Diphosphate <=> Guanine + 5-Phospho-alpha-D-ribose 1-diphosphate (R01229, EC 2.4.2.8). Catalysed by hypoxanthine phosphoribosyltransferase: NMA0389.
* dGTP => dGMP. dGTP + H2O <=> dGMP + Diphosphate (R01855, EC 3.6.1.-). Catalysed by XTP/dITP diphosphohydrolase: NMA0849.
* dGMP <=> Deoxyguanosine. dGMP + H2O <=> Deoxyguanosine + Orthophosphate (R01968, EC 3.1.3.5). Catalysed by 5'-nucleotidase: NMA0425; 5'/3'-nucleotidase: NMA1693.
* dGMP <=> dGDP. ATP + dGMP <=> ADP + dGDP (R02090, EC 2.7.4.8). Catalysed by guanylate kinase: NMA1919.
* N6-Succino-2-amino-2'-deoxyadenylate => dZMP. N6-Succino-2-amino-2'-deoxyadenylate <=> dZMP + Fumarate (R12851, EC 4.3.2.2). Catalysed by adenylosuccinate lyase: NMA2203.
* dZMP => dZDP. dZMP + ATP <=> dZDP + ADP (R12852, EC 2.7.4.8). Catalysed by guanylate kinase: NMA1919.
* dZDP => dZTP. dZDP + ATP <=> dZTP + ADP (R12853, EC 2.7.4.6). Catalysed by nucleoside-diphosphate kinase: NMA1521.
* GTP => Guanosine 3'-diphosphate 5'-triphosphate. ATP + GTP <=> AMP + Guanosine 3'-diphosphate 5'-triphosphate (R00429, EC 2.7.6.5). Catalysed by GTP pyrophosphokinase: NMA1991; GTP diphosphokinase / guanosine-3',5'-bis(diphosphate) 3'-diphosphatase: NMA1917.
* Guanosine 3'-diphosphate 5'-triphosphate <=> Guanosine 3',5'-bis(diphosphate). Guanosine 3'-diphosphate 5'-triphosphate + H2O <=> Guanosine 3',5'-bis(diphosphate) + Orthophosphate (R03409, EC 3.6.1.11, 3.6.1.40). Catalysed by exopolyphosphatase / guanosine-5'-triphosphate,3'-diphosphate pyrophosphatase: NMA1679.
* Guanosine 3',5'-bis(diphosphate) <=> GDP. Guanosine 3',5'-bis(diphosphate) + H2O <=> GDP + Diphosphate (R00336, EC 3.1.7.2). Catalysed by GTP diphosphokinase / guanosine-3',5'-bis(diphosphate) 3'-diphosphatase: NMA1917.
* GTP => 3',5'-Cyclic GMP. GTP <=> 3',5'-Cyclic GMP + Diphosphate (R00434, EC 4.6.1.1). Catalysed by adenylate cyclase: NMA2178.
* IDP <=> ITP. ATP + IDP <=> ADP + ITP (R00722, EC 2.7.4.6). Catalysed by nucleoside-diphosphate kinase: NMA1521.
* ITP => IMP. ITP + H2O <=> IMP + Diphosphate (R00720, EC 3.6.1.66). Catalysed by XTP/dITP diphosphohydrolase: NMA0849.
* ADP-ribose => D-Ribose 5-phosphate. ADP-ribose + H2O <=> AMP + D-Ribose 5-phosphate (R01054, EC 3.6.1.13, 3.6.1.-). Catalysed by ADP-ribose diphosphatase: NMA1263.
* alpha-D-Ribose 1-phosphate <=> D-Ribose 5-phosphate (R01057, EC 5.4.2.2). Catalysed by phosphomannomutase / phosphoglucomutase: NMA1001.
* XTP => Xanthosine 5'-phosphate. XTP + H2O <=> Xanthosine 5'-phosphate + Diphosphate (R02720, EC 3.6.1.66). Catalysed by XTP/dITP diphosphohydrolase: NMA0849.
* dIDP <=> dITP. ATP + dIDP <=> ADP + dITP (R03530, EC 2.7.4.6). Catalysed by nucleoside-diphosphate kinase: NMA1521.
* dITP => 2'-Deoxyinosine 5'-phosphate. dITP + H2O <=> 2'-Deoxyinosine 5'-phosphate + Diphosphate (R03531, EC 3.6.1.66). Catalysed by XTP/dITP diphosphohydrolase: NMA0849.
* 3'-AMP => Adenosine. 3'-AMP + H2O <=> Adenosine + Orthophosphate (R01562, EC 3.1.3.6). Catalysed by 5'/3'-nucleotidase: NMA1693.
* Guanosine 3'-phosphate => Guanosine. Guanosine 3'-phosphate + H2O <=> Guanosine + Orthophosphate (R02148, EC 3.1.3.6). Catalysed by 5'/3'-nucleotidase: NMA1693.
* Sulfate => Adenylyl sulfate. ATP + Sulfate <=> Diphosphate + Adenylyl sulfate (R00529, EC 2.7.7.4). Catalysed by sulfate adenylyltransferase subunit 1: NMA1364; sulfate adenylyltransferase subunit 2: NMA1365.

[Compounds on the reference map, across all species]
ATP; ADP; CO2; Ammonia; AMP; GDP; Glycine; DNA; GTP; RNA; Glyoxylate; 3'-Phosphoadenylyl sulfate; Adenosine 3',5'-bisphosphate; Sulfate; L-Glutamine; ITP; Urea; IDP; D-Ribose 5-phosphate; 5-Phospho-alpha-D-ribose 1-diphosphate; IMP; dATP; GMP; Adenine; Carbamoyl phosphate; dADP; Oxalate; Adenosine; Adenylyl sulfate; Guanine; Hypoxanthine; dGTP; HCO3-; Inosine; ADP-ribose; Deoxyguanosine; dAMP; dGDP; dGMP; Urate; Xanthine; Guanosine; Allantoate; Deoxyadenosine; 3',5'-Cyclic AMP; (S)-Ureidoglycolate; alpha-D-Ribose 1-phosphate; Xanthosine 5'-phosphate; XTP; Oxalureate; 3',5'-Cyclic GMP; Guanosine 3',5'-bis(diphosphate); P1,P4-Bis(5'-adenosyl)tetraphosphate; P1,P4-Bis(5'-guanosyl) tetraphosphate; dIDP; dITP; 3'-AMP; Oxamate; Xanthosine; (S)-Ureidoglycine; (R)(-)-Allantoin; (S)-Allantoin; 2',3'-Cyclic AMP; N-Formiminoglycine; 5-Phosphoribosylamine; Aminoimidazole ribotide; Adenosine tetraphosphate; Inosine 5'-tetraphosphate; N6-(1,2-Dicarboxyethyl)-AMP; 5'-Phosphoribosylglycinamide; 5-Amino-4-imidazolecarboxyamide; 5'-Phosphoribosyl-N-formylglycinamide; P1,P4-Bis(5'-xanthosyl) tetraphosphate; Guanosine 3'-diphosphate 5'-triphosphate; 2-(Formamido)-N1-(5'-phosphoribosyl)acetamidine; 1-(5'-Phosphoribosyl)-5-amino-4-imidazolecarboxamide; 1-(5'-Phosphoribosyl)-5-formamido-4-imidazolecarboxamide; 1-(5-Phospho-D-ribosyl)-5-amino-4-imidazolecarboxylate; 1-(5'-Phosphoribosyl)-5-amino-4-(N-succinocarboxamide)-imidazole; 5-Aminoimidazole; Deoxyinosine; Urate-3-ribonucleoside; 5-Ureido-4-imidazole carboxylate; 5-Amino-4-imidazole carboxylate; Acetyl adenylate; Guanosine 3'-phosphate; 2',3'-Cyclic GMP; Imidazolone; 2'-Deoxyinosine 5'-phosphate; P1,P3-Bis(5'-adenosyl) triphosphate; 5'-Benzoylphosphoadenosine; 5'-Butyrylphosphoinosine; 5-Hydroxyisourate; 5-Hydroxy-2-oxo-4-ureido-2,5-dihydro-1H-imidazole-5-carboxylate; 5-Carboxyamino-1-(5-phospho-D-ribosyl)imidazole; N6-Succino-2-amino-2'-deoxyadenylate; dZMP; dZDP; dZTP; 8-Hydroxyadenine; 2,8-Dihydroxyadenine

The pathway described above: Purine metabolism - Neisseria meningitidis Z2491 (serogroup A)
KEGG pathway nma00230
Class: Metabolism > Nucleotide metabolism

[Modules complete in this genome]
* De novo purine biosynthesis, PRPP + glutamine => IMP (M00048)
* Adenine ribonucleotide biosynthesis, IMP => ADP,ATP (M00049)
* Guanine ribonucleotide biosynthesis, IMP => GDP,GTP (M00050)
* Deoxyribonucleotide biosynthesis, ADP/GDP/CDP/UDP => dATP/dGTP/dCTP/dUTP (M00053)
* PRPP biosynthesis, ribose-5P => PRPP (M00005)

[Related pathways]
* Pentose phosphate pathway; Arginine biosynthesis; Alanine, aspartate and glutamate metabolism; Glycine, serine and threonine metabolism; Histidine metabolism; Glyoxylate and dicarboxylate metabolism; Thiamine metabolism; Riboflavin metabolism; Folate biosynthesis
